One subsystem of Model Exported from COBRA Toolbox (yms-xjtu/gsmmv1), a genome-scale metabolic model of an organism or community that the file does not name: 14 reactions and 10 genes.

1. chorismate pyruvate-lyase (4-hydroxybenzoate-forming), EC 4.1.3.40
   Chorismate → Pyruvate + 4-Hydroxybenzoate  (cytosol)
   Genes: Ubic

2. all-trans-octaprenyl-diphosphate:4-hydroxybenzoate 3-octaprenyltransferase, EC 2.5.1.39
   4-Hydroxybenzoate + Farnesylfarnesylgeraniol → PPi + H+ + 3-Octaprenyl-4-hydroxybenzoate  (cytosol)
   Genes: TX73_RS05920

3. 3-octaprenyl-4-hydroxybenzoate carboxy-lyase, EC 4.1.1.-
   H+ + 3-Octaprenyl-4-hydroxybenzoate → CO2 + 2-Octaprenylphenol  (cytosol)
   Genes: TX73_RS04800

4. rxn03394, EC 1.14.13.-
   NADPH + H+ + O2 + 2-Octaprenylphenol → H2O + NADP + 2-Octaprenyl-6-hydroxyphenol  (cytosol)
   Genes: TX73_011285

5. S-adenosyl-L-methionine:3-(all-trans-octaprenyl)benzene-1,2-diol 2-O-methyltransferase, EC 2.1.1.222
   S-Adenosyl-L-methionine + 2-Octaprenyl-6-hydroxyphenol ⇌ S-Adenosyl-homocysteine + H+ + 2-Octaprenyl-6-methoxyphenol  (cytosol)
   Genes: TX73_RS03120 or TX73_RS03120

6. rxn03396, EC 1.14.13.-
   NADPH + O2 + 2-Octaprenyl-6-methoxyphenol → H2O + NADP + H+ + 2-Octaprenyl-6-methoxy-1,4-benzoquinone  (cytosol)
   Genes: TX73_RS13845

7. rxn03397_c0, EC 2.1.1.201
   S-Adenosyl-L-methionine + 2-Octaprenyl-6-methoxy-1,4-benzoquinone → S-Adenosyl-homocysteine + H+ + 2-Octaprenyl-3-methyl-6-methoxy-1,4-benzoquinone  (cytosol)
   Genes: TX73_RS00430

8. 2-Octaprenyl-3-methyl-6-methoxy-1,4-benzoquinone ,NADPH2:oxygen oxidoreductase, EC 1.14.13.-
   NADPH + H+ + O2 + 2-Octaprenyl-3-methyl-6-methoxy-1,4-benzoquinone → H2O + NADP + 2-Octaprenyl-3-methyl-5-hydroxy-6-methoxy-1,4-benzoquinone  (cytosol)
   Genes: TX73_RS01410

9. 3-demethylubiquinone-9 3-o-methyltransferase, EC 2.1.1.64
   S-Adenosyl-L-methionine + 2-Octaprenyl-3-methyl-5-hydroxy-6-methoxy-1,4-benzoquinone → S-Adenosyl-homocysteine + H+ + Ubiquinone-8  (cytosol)
   Genes: TX73_RS03120 or TX73_RS03120

10. 4-Coumarate:CoA ligase (AMP-forming), EC 6.2.1.12
   ATP + CoA + 4-Coumarate → PPi + AMP + H+ + 4-Coumaroyl-CoA  (cytosol)

11. NADH:menaquinone oxidoreductase, EC 1.6.5.2
   NADH + H+ + mql7 ⇌ NAD + Menaquinol  (cytosol)
   Genes: TX73_RS04690 or TX73_013995

12. rxn04674, EC 2.1.1.163
   S-Adenosyl-L-methionine + Demethylphylloquinone → S-Adenosyl-homocysteine + H+ + Vitamin K1  (cytosol)
   Genes: TX73_RS00430

13. geranylgeranyl-diphosphate:isopentenyl-diphosphate transtransferase, EC 2.5.1.81
   Isopentenyldiphosphate + Geranylgeranyl diphosphate → PPi + H+ + pendp  (cytosol)

14. 3-demethylubiquinol-8 O-methyltransferase, EC 2.1.1.64
   S-Adenosyl-L-methionine + 2-Octaprenyl-3-methyl-5-hydroxy-6-methoxy-1,4-benzoquinol → S-Adenosyl-homocysteine + H+ + Ubiquinol-8  (cytosol)
   Genes: TX73_RS03120

Subsystem: Ubiquinone biosynthesis